AGORA 1.03 Aggregatibacter aphrophilus NJ8700: Pyrimidine catabolism
Organism: Aggregatibacter aphrophilus NJ8700
13 reactions and 9 genes.

- cytosine + H2O + H+ → Ammonium + uracil in the cytosol. Cytosine Deaminase (EC 3.5.4.1), encoded by g.2675.peg.424.
- phosphate + Uridine ⇌ alpha-D-Ribose 1-phosphate + uracil in the cytosol. Pyrimidine-Nucleoside Phosphorylase (Uracil) (EC 2.4.2.2, 2.4.2.3), encoded by g.2675.peg.1085.
- dCTP + 2 H2O → dUMP + Ammonium + Diphosphate in the cytosol. dCTP aminohydrolase (dUMP-forming), encoded by g.2675.peg.1495.
- dUMP + H2O → Deoxyuridine + phosphate in the cytosol. 5-Nucleotidase (dUMP) (EC 3.1.3.5, 3.1.3.89), encoded by (g.2675.peg.404 or g.2675.peg.984) or g.2675.peg.353.
- dUTP + H2O → dUMP + H+ + Diphosphate in the cytosol. DUTP Diphosphatase (EC 3.6.1.-, 3.6.1.23, 3.6.1.9), encoded by g.2675.peg.1426.
- 5-Methylcytosine + H2O + H+ → Ammonium + Thymine in the cytosol. 5-Methylcytosine aminohydrolase, encoded by g.2675.peg.424.
- dCMP + H2O → Deoxycytidine + phosphate in the cytosol. 5-Nucleotidase (dCMP) (EC 3.1.3.5, 3.1.3.89), encoded by g.2675.peg.404 or g.2675.peg.984.
- Deoxycytidine + H2O + H+ → Deoxyuridine + Ammonium in the cytosol. Deoxycytidine Deaminase (EC 3.5.4.5), encoded by g.2675.peg.1495 or g.2675.peg.318.
- CMP + H2O → Cytidine + phosphate in the cytosol. 5-Nucleotidase (CMP) (EC 3.1.3.5, 3.1.3.91), encoded by g.2675.peg.984 or g.2675.peg.404.
- Cytidine + H2O + H+ → Ammonium + Uridine in the cytosol. Cytidine Deaminase (EC 3.5.4.5), encoded by g.2675.peg.1495 or g.2675.peg.318.
- dTMP + H2O → phosphate + Thymidine in the cytosol. 5-Nucleotidase (dTMP) (EC 3.1.3.35, 3.1.3.5, 3.1.3.89), encoded by g.2675.peg.404 or g.2675.peg.984.
- H2O + P1,P4-Bis(5-uridyl) tetraphosphate; UppppU ⇌ 2 H+ + UMP + UTP in the cytosol. P1,P4-Bis(5-nucleosyl)-tetraphosphate nucleotidohydrolase, encoded by g.2675.peg.226.
- H2O + UMP → phosphate + Uridine in the cytosol. 5-Nucleotidase (UMP) (EC 3.1.3.5), encoded by g.2675.peg.984 or g.2675.peg.404.